Cardiolipin Biosynthesis CL(15:0/16:1(9Z)/18:1(11Z)/20:4(8Z,11Z,14Z,17Z)) (SMP0097899, PW098922)

Organism: Drosophila melanogaster
Category: Metabolic

Description
Cardiolipin (CL) is an important component of the inner mitochondrial membrane where it constitutes about 20% of the total lipid composition. It is essential for the optimal function of numerous enzymes that are involved in mitochondrial energy metabolism (Wikipedia). Cardiolipin biosynthesis occurs mainly in the mitochondria, but there also exists an alternative synthesis route for CDP-diacylglycerol that takes place in the endoplasmic reticulum. This second route may supplement this pathway. All membrane-localized enzymes are coloured dark green in the image. First, dihydroxyacetone phosphate (or glycerone phosphate) from glycolysis is used by the cytosolic enzyme glycerol-3-phosphate dehydrogenase [NAD(+)] to synthesize sn-glycerol 3-phosphate. Second, the mitochondrial outer membrane enzyme glycerol-3-phosphate acyltransferase esterifies an acyl-group to the sn-1 position of sn-glycerol 3-phosphate to form 1-acyl-sn-glycerol 3-phosphate (lysophosphatidic acid or LPA). Third, the enzyme 1-acyl-sn-glycerol-3-phosphate acyltransferase converts LPA into phosphatidic acid (PA or 1,2-diacyl-sn-glycerol 3-phosphate) by esterifying an acyl-group to the sn-2 position of the glycerol backbone. PA is then transferred to the inner mitochondrial membrane to continue cardiolipin synthesis. Fourth, magnesium-dependent phosphatidate cytidylyltransferase catalyzes the conversion of PA into CDP-diacylglycerol. Fifth, CDP-diacylglycerol--glycerol-3-phosphate 3-phosphatidyltransferase synthesizes phosphatidylglycerophosphate (PGP). Sixth, phosphatidylglycerophosphatase and protein-tyrosine phosphatase dephosphorylates PGP to form phosphatidylglycerol (PG). Last, cardiolipin synthase catalyzes the synthesis of cardiolipin by transferring a phosphatidyl group from a second CDP-diacylglycerol to PG. It requires a divalent metal cation cofactor.

Steps
1. NADH + Dihydroxyacetone phosphate + Hydrogen Ion => NAD + Glycerol 3-phosphate; catalyst: Glycerol-3-phosphate dehydrogenase [NAD(+)], cytoplasmic (Gpdh)
2. Pentadecanoyl-CoA + Glycerol 3-phosphate => Coenzyme A + LPA(15:0/0:0); catalyst: BcDNA.GH07066 (mino)
3. LPA(15:0/0:0) + Palmitoleyl-CoA => Coenzyme A + PA(15:0/16:1(9Z)); catalyst: 1-acyl-sn-glycerol-3-phosphate acyltransferase (Agpat1)
4. Transport: PA(15:0/16:1(9Z)) [Mitochondrial Outer Membrane] => PA(15:0/16:1(9Z)) [Mitochondrial Inner Membrane]
5. Cytidine triphosphate + PA(15:0/16:1(9Z)) => CDP-DG(15:0/16:1(9Z)) + Pyrophosphate; catalyst: Phosphatidate cytidylyltransferase (CdsA-RA); EC 2.7.7.41
6. CDP-DG(15:0/16:1(9Z)) + Glycerol 3-phosphate => Cytidine monophosphate + PGP(15:0/16:1(9Z)); catalyst: CDP-diacylglycerol--glycerol-3-phosphate 3-phosphatidyltransferase (PL D); EC 2.7.8.5
7. Water + PGP(15:0/16:1(9Z)) => PG(15:0/16:1(9Z)) + Phosphate; catalyst: Phosphatidylglycerophosphatase and protein-tyrosine phosphatase 1 (PTPMT1)
8. CDP-DG(18:1(11Z)/20:4(8Z,11Z,14Z,17Z)) + PG(15:0/16:1(9Z)) => CL(15:0/16:1(9Z)/18:1(11Z)/20:4(8Z,11Z,14Z,17Z)) + Cytidine monophosphate; catalyst: Probable cardiolipin synthase (CMP-forming) (CLS)

Linked pathways
Glycolysis via Dihydroxyacetone phosphate

Proteins
Phosphatidate cytidylyltransferase (CdsA-RA, B6IDT4); BcDNA.GH07066 (mino, Q9Y137); 1-acyl-sn-glycerol-3-phosphate acyltransferase (Agpat1, Q9VYJ4); Glycerol-3-phosphate dehydrogenase [NAD(+)], cytoplasmic (Gpdh, Q9VML0); CDP-diacylglycerol--glycerol-3-phosphate 3-phosphatidyltransferase (PL D, Q9VE36); Phosphatidylglycerophosphatase and protein-tyrosine phosphatase 1 (PTPMT1, Q9VCI6); Probable cardiolipin synthase (CMP-forming) (CLS, Q9VBN4)

Metabolites
CDP-DG(15:0/16:1(9Z)); CDP-DG(18:1(11Z)/20:4(8Z,11Z,14Z,17Z)); CL(15:0/16:1(9Z)/18:1(11Z)/20:4(8Z,11Z,14Z,17Z)); Coenzyme A; Cytidine monophosphate; Cytidine triphosphate; Dihydroxyacetone phosphate; Glycerol 3-phosphate; Hydrogen Ion; LPA(15:0/0:0); NAD; NADH; PA(15:0/16:1(9Z)); PG(15:0/16:1(9Z)); PGP(15:0/16:1(9Z)); Palmitoleyl-CoA; Pentadecanoyl-CoA; Phosphate; Pyrophosphate; Water